Cardiolipin Biosynthesis CL(i-12:0/a-25:0/i-22:0/i-17:0) (SMP0051036, PW051944)

Organism: Homo sapiens
Category: Disease

Reactions and transport:
1. NADH + Dihydroxyacetone phosphate + Hydrogen Ion => NAD + Glycerol 3-phosphate; catalysed by Glycerol-3-phosphate dehydrogenase [NAD(+)], cytoplasmic (GPD1)
2. Isododecanoyl-CoA + Glycerol 3-phosphate => Coenzyme A + LPA(i-12:0/0:0); catalysed by Glycerol-3-phosphate acyltransferase 1, mitochondrial (GPAM)
3. LPA(i-12:0/0:0) + Anteisopentacosanoyl-CoA => Coenzyme A + PA(i-12:0/a-25:0); catalysed by 1-acyl-sn-glycerol-3-phosphate acyltransferase epsilon (AGPAT5)
4. PA(i-12:0/a-25:0) + Cytidine triphosphate => CDP-DG(i-12:0/a-25:0) + Pyrophosphate; catalysed by Phosphatidate cytidylyltransferase 2 (CDS2); EC 2.7.7.41
5. CDP-DG(i-12:0/a-25:0) + Glycerol 3-phosphate => Cytidine monophosphate + PGP(i-12:0/a-25:0); catalysed by CDP-diacylglycerol--glycerol-3-phosphate 3-phosphatidyltransferase, mitochondrial (PGS1); EC 2.7.8.5
6. Water + PGP(i-12:0/a-25:0) => PG(i-12:0/a-25:0) + Phosphate; catalysed by Phosphatidylglycerophosphatase and protein-tyrosine phosphatase 1 (PTPMT1)
7. PG(i-12:0/a-25:0) + CDP-DG(i-22:0/i-17:0) => Cytidine monophosphate + CL(i-12:0/a-25:0/i-22:0/i-17:0); catalysed by Cardiolipin synthase (CRLS1)

Linked pathways:
Glycolysis via Dihydroxyacetone phosphate

Proteins:
Phosphatidate cytidylyltransferase 2 (CDS2, O95674); Cardiolipin synthase (CRLS1, Q9UJA2); CDP-diacylglycerol--glycerol-3-phosphate 3-phosphatidyltransferase, mitochondrial (PGS1, Q32NB8); Glycerol-3-phosphate acyltransferase 1, mitochondrial (GPAM, Q9HCL2); Glycerol-3-phosphate dehydrogenase [NAD(+)], cytoplasmic (GPD1, P21695); Phosphatidylglycerophosphatase and protein-tyrosine phosphatase 1 (PTPMT1, Q8WUK0); 1-acyl-sn-glycerol-3-phosphate acyltransferase epsilon (AGPAT5, Q9NUQ2)

Metabolites:
Anteisopentacosanoyl-CoA; CDP-DG(i-12:0/a-25:0); CDP-DG(i-22:0/i-17:0); CL(i-12:0/a-25:0/i-22:0/i-17:0); Coenzyme A; Cytidine monophosphate; Cytidine triphosphate; Dihydroxyacetone phosphate; Glycerol 3-phosphate; Hydrogen Ion; Isododecanoyl-CoA; LPA(i-12:0/0:0); NAD; NADH; PA(i-12:0/a-25:0); PG(i-12:0/a-25:0); PGP(i-12:0/a-25:0); Phosphate; Pyrophosphate; Water

Summary:
Cardiolipin (CL) is an important component of the inner mitochondrial membrane where it constitutes about 20% of the total lipid composition. It is essential for the optimal function of numerous enzymes that are involved in mitochondrial energy metabolism. (Wikipedia) Cardiolipin biosynthesis occurs mainly in the mitochondria, but there also exists an alternative synthesis route for CDP-diacylglycerol that takes place in the endoplasmic reticulum. This second route may supplement this pathway. All membrane-localized enzymes are coloured dark green in the image. First, dihydroxyacetone phosphate (or glycerone phosphate) from glycolysis is used by the cytosolic enzyme glycerol-3-phosphate dehydrogenase [NAD(+)] to synthesize sn-glycerol 3-phosphate. Second, the mitochondrial outer membrane enzyme glycerol-3-phosphate acyltransferase esterifies an acyl-group to the sn-1 position of sn-glycerol 3-phosphate to form 1-acyl-sn-glycerol 3-phosphate (lysophosphatidic acid or LPA). Third, the enzyme 1-acyl-sn-glycerol-3-phosphate acyltransferase converts LPA into phosphatidic acid (PA or 1,2-diacyl-sn-glycerol 3-phosphate) by esterifying an acyl-group to the sn-2 position of the glycerol backbone. PA is then transferred to the inner mitochondrial membrane to continue cardiolipin synthesis. Fourth, magnesium-dependent phosphatidate cytidylyltransferase catalyzes the conversion of PA into CDP-diacylglycerol. Fifth, CDP-diacylglycerol--glycerol-3-phosphate 3-phosphatidyltransferase synthesizes phosphatidylglycerophosphate (PGP). Sixth, phosphatidylglycerophosphatase and protein-tyrosine phosphatase dephosphorylates PGP to form phosphatidylglycerol (PG). Last, cardiolipin synthase catalyzes the synthesis of cardiolipin by transferring a phosphatidyl group from a second CDP-diacylglycerol to PG. It requires a divalent metal cation cofactor. Newly synthesized cardiolipins undergo remodeling, a process carried out by the enzyme tafazzin. A mutated tafazzin gene disrupts this post-synthetic remodeling and causes Barth syndrome (BTHS), an X-linked human disease (PMID: 16973164). BTHS patients seem to lack acyl specificity and consequently, many potential cardiolipin species can exist (PMID: 16226238).

References:
PMID 16678169, PMID 21173190, PMID 22409430, PMID 18238778, PMID 16460752, PMID 24549054, PMID 7772607, PMID 14702039, PMID 17974005